blankName (saracardoso/Metabolic_Models): Cholesterol biosynthesis 2
Organism: Homo sapiens
4 reactions and 3 genes.

- 5alpha-cholesta-7,24-dien-3beta-ol + H+ + NADPH => lathosterol + NADP+ in the cytosol. MAR01533 (EC 1.3.1.72), encoded by DHCR24. PMID 7946524. Closed in the default model.
- H+ + lathosterol + NADH + O2 => 2 H2O + NAD+ + provitamin D3 in the cytosol. MAR01557 (EC 1.14.21.6), encoded by SC5D. PMID 11731337, 7946524.
- H+ + NADPH + provitamin D3 => cholesterol + NADP+ in the cytosol. MAR01565 (EC 1.3.1.21), encoded by DHCR7. PMID 15670717, 7946524, 9465114.
- H+ + lathosterol + NADPH + O2 => 2 H2O + NADP+ + provitamin D3 in the cytosol. MAR01558 (EC 1.14.21.6), encoded by SC5D. PMID 11731337, 7946524.